# De Novo Triacylglycerol Biosynthesis TG(16:1(9Z)/18:4(6Z,9Z,12Z,15Z)/20:4(8Z,11Z,14Z,17Z)) (SMP0021585, PW022460)

Organism: Homo sapiens
Category: Metabolic

## Description
A triglyceride (TG, triacylglycerol, TAG, or triacylglyceride) is an ester derived from glycerol and three fatty acids. Triglycerides are the main constituents of body fat in humans and other animals, as well as vegetable fat. They are also present in the blood to enable the bidirectional transference of adipose fat and blood glucose from the liver, and are a major component of human skin oils. (Wikipedia) De novo biosynthesis of triglycerides is also known as the phosphatidic acid pathway, and it is mainly associated with the liver and adipose tissue. All membrane-localized enzymes are coloured dark green in the image. First, dihydroxyacetone phosphate (or glycerone phosphate) from glycolysis is used by the cytosolic enzyme glycerol-3-phosphate dehydrogenase [NAD(+)] to synthesize sn-glycerol 3-phosphate. Second, the mitochondrial outer membrane enzyme glycerol-3-phosphate acyltransferase esterifies an acyl-group to the sn-1 position of sn-glycerol 3-phosphate to form 1-acyl-sn-glycerol 3-phosphate (lysophosphatidic acid or LPA). The next three steps are localized to the endoplasmic reticulum membrane. The enzyme 1-acyl-sn-glycerol-3-phosphate acyltransferase converts LPA into phosphatidic acid (1,2-diacyl-sn-glycerol 3-phosphate) by esterifying an acyl-group to the sn-2 position of the glycerol backbone. Next, magnesium-dependent phosphatidate phosphatase catalyzes the conversion of phosphatidic acid into diacylglycerol. Last, the enzyme diacylglycerol O-acyltransferase synthesizes triacylglycerol from diacylglycerol and a fatty acyl-CoA.

## Reactions
1. NADH + Dihydroxyacetone phosphate + Hydrogen Ion => NAD + Glycerol 3-phosphate; enzyme: Glycerol-3-phosphate dehydrogenase [NAD(+)], cytoplasmic (GPD1)
2. Palmitoleyl-CoA + Glycerol 3-phosphate => Coenzyme A + LPA(16:1(9Z)/0:0); enzyme: Glycerol-3-phosphate acyltransferase 1, mitochondrial (GPAM)
3. LPA(16:1(9Z)/0:0) + Stearidonoyl-CoA => Coenzyme A + PA(16:1(9Z)/18:4(6Z,9Z,12Z,15Z)); enzyme: 1-acyl-sn-glycerol-3-phosphate acyltransferase alpha (AGPAT1)
4. PA(16:1(9Z)/18:4(6Z,9Z,12Z,15Z)) + Water => DG(16:1(9Z)/18:4(6Z,9Z,12Z,15Z)/0:0) + Phosphate; enzyme: Phosphatidate phosphatase LPIN1 (LPIN1)
5. DG(16:1(9Z)/18:4(6Z,9Z,12Z,15Z)/0:0) + Eicosatetraenoyl-CoA => Coenzyme A + TG(16:1(9Z)/18:4(6Z,9Z,12Z,15Z)/20:4(8Z,11Z,14Z,17Z)); enzyme: Diacylglycerol O-acyltransferase 1 (DGAT1)

## Linked pathways
Glycolysis via Dihydroxyacetone phosphate

## Proteins
Glycerol-3-phosphate acyltransferase 1, mitochondrial (GPAM, Q9HCL2); Glycerol-3-phosphate dehydrogenase [NAD(+)], cytoplasmic (GPD1, P21695); 1-acyl-sn-glycerol-3-phosphate acyltransferase alpha (AGPAT1, Q99943); Diacylglycerol O-acyltransferase 1 (DGAT1, O75907); Phosphatidate phosphatase LPIN1 (LPIN1, Q14693)

## Metabolites
Coenzyme A; DG(16:1(9Z)/18:4(6Z,9Z,12Z,15Z)/0:0); Dihydroxyacetone phosphate; Eicosatetraenoyl-CoA; Glycerol 3-phosphate; Hydrogen Ion; LPA(16:1(9Z)/0:0); NAD; NADH; PA(16:1(9Z)/18:4(6Z,9Z,12Z,15Z)); Palmitoleyl-CoA; Phosphate; Stearidonoyl-CoA; TG(16:1(9Z)/18:4(6Z,9Z,12Z,15Z)/20:4(8Z,11Z,14Z,17Z)); Water

## References
PMID 18238778, PMID 21873652, PMID 16214399, PMID 8944226, PMID 24549054, PMID 7772607, PMID 14702039, PMID 17974005